Cysteine Metabolism in an organism or community that the file does not name
Subsystem of carveme_chrys (tamascogustavo/projeto_henrique), a genome-scale metabolic model of an organism or community that the file does not name. It holds 12 reactions and 18 genes.
The model file names no subsystems; reactions are grouped by the subsystem or pathway that their identifiers have in BiGG, VMH, KEGG or MetaCyc, so a group may be only a fragment of its pathway.

1. 3-sulfino-alanine transaminase (irreversible) (3SALATAi), EC 2.6.1.1
   3-Sulfino-L-alanine + 2-Oxoglutarate + H+ <=> 3-Sulfinopyruvate + L-Glutamate  (cytosol)
   Genes: g8818_t1

2. Alanyl aminopeptidase (cys-gly) (AMPTASECG), EC 3.4.11.1, 3.4.11.2, 3.4.11.23, 3.4.13.-, 3.4.13.18
   Cys Gly + H2O => L-Cysteine + Glycine  (cytosol)
   Genes: g12274_t1 or g13191_t1 or g8964_t1 or g9105_t1 or g9420_t1

3. Cysteine Desulfhydrase (CYSDS), EC 4.4.1.1, 4.4.1.28, 4.4.1.8
   L-Cysteine + H2O => Hydrogen sulfide + Ammonium + Pyruvate  (cytosol)
   Genes: g12664_t1

4. Cysteine synthase (CYSS), EC 2.5.1.47, 2.5.1.65
   O-Acetyl-L-serine + Hydrogen sulfide => Acetate + L-Cysteine + H+  (cytosol)
   Genes: g5784_t1 or g9956_t1

5. Cysteine desulfurase (CYSDSF)
   L-Cysteine <=> L-Alanine + Sulfur  (cytosol)
   Genes: g9105_t1

6. ASPA2
   3-Sulfino-L-alanine + 2-Oxoglutarate + H+ => 3-Sulfinopyruvate + L-Glutamate  (cytosol)

7. Sulfate adenyltransferase (SADT2), EC 2.7.7.4
   ATP + GTP + H2O + Sulfate => Adenosine 5'-phosphosulfate + GDP + Phosphate + Diphosphate  (cytosol)
   Genes: g290_t1

8. Adenylyl-sulfate kinase (ADSK), EC 2.7.1.25
   Adenosine 5'-phosphosulfate + ATP => ADP + H+ + 3'-Phosphoadenylyl sulfate  (cytosol)
   Genes: g10186_t1 or g290_t1 or g7523_t1

9. Phosphoadenylyl-sulfate reductase (thioredoxin) (PAPSR), EC 1.8.4.8
   3'-Phosphoadenylyl sulfate + Reduced thioredoxin => 2 H+ + Adenosine 3',5'-bisphosphate + Sulfite + Oxidized thioredoxin  (cytosol)
   Genes: g176_t1 and g3574_t1

10. 3',5'-bisphosphate nucleotidase (BPNT), EC 3.1.3.7, 3.1.3.97
   H2O + Adenosine 3',5'-bisphosphate => AMP + Phosphate  (cytosol)
   Genes: g6496_t1

11. Sulfite reductase (NADPH2) (SULR), EC 1.8.1.2
   5 H+ + 3 NADPH + Sulfite => 3 H2O + Hydrogen sulfide + 3 NADP+  (cytosol)
   Genes: g12089_t1 or g269_t1 or g4181_t1

12. Serine O-acetyltransferase (SERAT), EC 2.3.1.30
   Acetyl-CoA + L-Serine <=> O-Acetyl-L-serine + CoA  (cytosol)

Genes: g8818_t1, g10186_t1, g290_t1, g7523_t1, g12274_t1, g13191_t1, g8964_t1, g9105_t1, g9420_t1, g6496_t1, g12664_t1, g5784_t1, g9956_t1, g176_t1, g3574_t1, g12089_t1, g269_t1, g4181_t1